1839807.4 (emmamglass/ProbioticsAndWomensHealth): Cysteine and methionine metabolism
Organism: Rappaport israeli
19 reactions and 16 genes.
The model file names no subsystems; reactions are grouped by the subsystem or pathway that their identifiers have in BiGG, VMH, KEGG or MetaCyc, so a group may be only a fragment of its pathway.
The model names genes by KEGG entries, such as chj:NCTC10426_00443. These are probably homologs, not this organism's own genes.

- 5-Methylthioadenosine + H2O <-> 5-Methylthio-D-ribose + Adenine in the cytosol. 5'-methylthioadenosine nucleosidase (EC 3.2.2.16, 3.2.2.9), encoded by chj:NCTC10426_00443.
- H2O + S-Adenosyl-homocysteine <-> S-Ribosylhomocysteine + Adenine in the cytosol. S-Adenosyl-L-homocysteine homocysteinylribohydrolase (EC 3.2.2.9), encoded by chj:NCTC10426_00443.
- L-Serine + Acetyl-CoA <-> O-Acetyl-L-serine + CoA in the cytosol. Serine Acetyltransferase (EC 2.3.1.30), encoded by chj:NCTC10426_01274.
- H2S + O-Acetyl-L-serine -> Acetate + L-Cysteine in the cytosol. Cysteine Synthase (EC 2.5.1.47, 2.5.1.65), encoded by chj:NCTC10426_00412.
- Mercaptopyruvate + L-Glutamate <-> L-Cysteine + 2-Oxoglutarate in the cytosol. CGT (EC 2.6.1.1, 2.6.1.3), encoded by chj:NCTC10426_01479.
- L-Cysteate + 2-Oxoglutarate <-> 3-Sulfopyruvate + L-Glutamate in the cytosol. L-Cysteate:2-oxoglutarate aminotransferase (EC 2.6.1.1), encoded by chj:NCTC10426_01479.
- 3-Sulfinoalanine + 2-Oxoglutarate <-> 3-Sulfinopyruvate + L-Glutamate in the cytosol. 3-Sulfino-L-Alanine:2-Oxoglutarate Aminotransferase (EC 2.6.1.1), encoded by chj:NCTC10426_01479.
- 4-methylthio 2-oxobutyrate + L-Glutamate <-> 2-Oxoglutarate + L-Methionine in the cytosol. 2-keto-4-methylthiobutyrate transamination (EC 2.6.1.5, 2.6.1.57), encoded by mdv:C5Q96_00430.
- 5-Methyltetrahydrofolate + Homocysteine <-> L-Methionine + Tetrahydrofolate in the cytosol. 5-Methyltetrahydrofolate:L-homocysteine S-methyltransferase (EC 2.1.1.13), encoded by daa:AKL17_2636.
- H2O + ATP + L-Methionine -> Phosphate + PPi + S-Adenosyl-L-methionine + H+ in the cytosol. Methionine Adenosyltransferase (EC 2.5.1.6), encoded by dno:DNO_0971 or chj:NCTC10426_01718.
- DNA cytosine + S-Adenosyl-L-methionine <-> DNA 5-methylcytosine + S-Adenosyl-homocysteine + H+ in the cytosol. DNA (cytosine-5-)-methyltransferase (EC 2.1.1.37), encoded by mbh:MMB_0688 or pseu:Pse7367_3728.
- (2R)-3-Sulfolactate + NAD <-> NADH + H+ + 3-Sulfopyruvate in the cytosol. (R)-2-hydroxyacid:NAD+ oxidoreductase (EC 1.1.1.272, 1.1.1.337), encoded by chj:NCTC10426_00684.
- H2O + L-Cysteine -> NH3 + Pyruvate + H+ + H2S in the cytosol. L-Cysteine Hydrogen-Sulfide-Lyase (Deaminating; Pyruvate-Forming) (EC 4.1.99.1, 4.4.1.1, 4.4.1.28), encoded by pali:A3K91_0012.
- L-Cystine + H2O <-> Thiocysteine + NH3 + Pyruvate in the cytosol. L-Cystine L-Cysteine-Lyase (Deaminating) (EC 4.4.1.1, 4.4.1.8), encoded by pali:A3K91_0012.
- Sulfite + Mercaptopyruvate <-> Pyruvate + H2S2O3 in the cytosol. 3-Mercaptopyruvate:cyanide sulfurtransferase (EC 2.8.1.2), encoded by frc:KX01_414.
- L-Homoserine + Succinyl-CoA -> O-Succinyl-L-homoserine + CoA in the cytosol. Homoserine O-Succinyltransferase (EC 2.3.1.46), encoded by chj:NCTC10426_00089.
- Acetyl-CoA + L-Homoserine -> O-Acetyl-L-homoserine + CoA in the cytosol. Acetyl-CoA:L-homoserine O-acetyltransferase (EC 2.3.1.31), encoded by chj:NCTC10426_00089.
- (2R)-2-azaniumyl-4-{[(2R)-2-azaniumyl-2-carboxylatoethyl]sulfanyl}butanoate + H2O -> NH3 + Pyruvate + Homocysteine in the cytosol. Beta-cystathionase (EC 4.4.1.8), encoded by pali:A3K91_0012.
- Homocysteine + 5-Methyltetrahydropteroyltri-L-glutamate -> L-Methionine + Tetrahydropteroyltri-L-glutamate in the cytosol. 5-Methyltetrahydropteroyltriglutamate---Homocysteine S-Methyltransferase (EC 2.1.1.14), encoded by mcun:NCTC10297_01899 or eta:ETA_10400.

Genes: chj:NCTC10426_01479, chj:NCTC10426_00443, mbh:MMB_0688, pseu:Pse7367_3728, chj:NCTC10426_01274, chj:NCTC10426_00089, mcun:NCTC10297_01899, eta:ETA_10400, daa:AKL17_2636, chj:NCTC10426_00412, pali:A3K91_0012, mdv:C5Q96_00430, chj:NCTC10426_00684, frc:KX01_414, dno:DNO_0971, chj:NCTC10426_01718